phytate degradation I in Edwardsiella ictaluri
Subsystem of Edwardsiella_ictaluri_Metacyc (JunGeng/Microbiota-D3), a genome-scale metabolic model of Edwardsiella ictaluri. It holds 3 reactions and 2 genes.

1. inositol-1-phosphate monophosphatase;myo-inositol 1-phosphate monophosphatase;inositol-1(or 4)-monophosphatase;myo-inositol-1-phosphate monophosphatase;inositol-phosphate phosphatase, EC 3.1.3.25
   1D-myo-inositol 1-monophosphate + H2O -> myo-inositol + phosphate  (system)
   Genes: suhB [WP_015872423.1]

2. myo-inositol-hexakisphosphate 3-phosphohydrolase;3-phytase, EC 3.1.3.8
   phytate + H2O -> D-myo-inositol (1,2,4,5,6)-pentakisphosphate + phosphate  (system)
   Genes: WP_015871264.1

3. myo-inositol-monophosphate phosphohydrolase;inositol monophosphatase, EC 3.1.3.25
   1D-myo-inositol 2-monophosphate + H2O -> myo-inositol + phosphate  (system)
   Genes: suhB [WP_015872423.1]

Genes: suhB, WP_015871264.1